Lysine biosynthesis - Pseudomonas sp. ATCC 13867
KEGG pathway pdr00300
Organism: Pseudomonas sp. ATCC 13867 (Prokaryotes > Bacteria > other Gammaproteobacteria > Pseudomonas)
The steps and any description are KEGG's general ones. This genome's genes are matched to them by orthology.
Class: Metabolism > Amino acid metabolism

[Lysine biosynthesis, succinyl-DAP pathway, aspartate => lysine (module M00016, complete in this genome)]
1. L-Aspartate => 4-Phospho-L-aspartate. ATP + L-Aspartate <=> ADP + 4-Phospho-L-aspartate (R00480, EC 2.7.2.4). Catalysed by aspartate kinase: H681_08655.
2. 4-Phospho-L-aspartate => L-Aspartate 4-semialdehyde. L-Aspartate 4-semialdehyde + Orthophosphate + NADP+ <=> 4-Phospho-L-aspartate + NADPH + H+ (R02291, EC 1.2.1.11). Catalysed by aspartate-semialdehyde dehydrogenase: H681_16700.
3. L-Aspartate 4-semialdehyde => (2S,4S)-4-Hydroxy-2,3,4,5-tetrahydrodipicolinate. L-Aspartate 4-semialdehyde + Pyruvate <=> (2S,4S)-4-Hydroxy-2,3,4,5-tetrahydrodipicolinate + H2O (R10147, EC 4.3.3.7). Catalysed by 4-hydroxy-tetrahydrodipicolinate synthase: H681_17720, H681_24965, H681_18840.
4. (2S,4S)-4-Hydroxy-2,3,4,5-tetrahydrodipicolinate => 2,3,4,5-Tetrahydrodipicolinate. 2,3,4,5-Tetrahydrodipicolinate + NAD+ + H2O <=> (2S,4S)-4-Hydroxy-2,3,4,5-tetrahydrodipicolinate + NADH + H+ (R04198, EC 1.17.1.8). Catalysed by 4-hydroxy-tetrahydrodipicolinate reductase: H681_21135. Alternatively: 2,3,4,5-Tetrahydrodipicolinate + NADP+ + H2O <=> (2S,4S)-4-Hydroxy-2,3,4,5-tetrahydrodipicolinate + NADPH + H+ (R04199, EC 1.17.1.8). Catalysed by 4-hydroxy-tetrahydrodipicolinate reductase: H681_21135.
5. 2,3,4,5-Tetrahydrodipicolinate => N-Succinyl-2-L-amino-6-oxoheptanedioate. Succinyl-CoA + 2,3,4,5-Tetrahydrodipicolinate + H2O <=> CoA + N-Succinyl-2-L-amino-6-oxoheptanedioate (R04365, EC 2.3.1.117). Catalysed by 2,3,4,5-tetrahydropyridine-2,6-dicarboxylate N-succinyltransferase: H681_07525.
6. N-Succinyl-2-L-amino-6-oxoheptanedioate <=> N-Succinyl-LL-2,6-diaminoheptanedioate. N-Succinyl-LL-2,6-diaminoheptanedioate + 2-Oxoglutarate <=> N-Succinyl-2-L-amino-6-oxoheptanedioate + L-Glutamate (R04475, EC 2.6.1.17). Catalysed by N-succinyldiaminopimelate aminotransferase: H681_07545.
7. N-Succinyl-LL-2,6-diaminoheptanedioate => LL-2,6-Diaminoheptanedioate. N-Succinyl-LL-2,6-diaminoheptanedioate + H2O <=> Succinate + LL-2,6-Diaminoheptanedioate (R02734, EC 3.5.1.18). Catalysed by succinyl-diaminopimelate desuccinylase: H681_07500.
8. LL-2,6-Diaminoheptanedioate <=> meso-2,6-Diaminoheptanedioate (R02735, EC 5.1.1.7). Catalysed by diaminopimelate epimerase: dapF (H681_23980).
9. meso-2,6-Diaminoheptanedioate => L-Lysine. meso-2,6-Diaminoheptanedioate <=> L-Lysine + CO2 (R00451, EC 4.1.1.20). Catalysed by diaminopimelate decarboxylase: H681_12855, H681_23975.

[Further reactions]
Homoisocitrate <=> 2-Oxoadipate. Homoisocitrate + NAD+ <=> 2-Oxoadipate + CO2 + NADH + H+ (R01934, EC 1.1.1.87). Catalysed by homoisocitrate dehydrogenase: H681_20765.
2-Oxoadipate <=> L-2-Aminoadipate. L-2-Aminoadipate + 2-Oxoglutarate <=> 2-Oxoadipate + L-Glutamate (R01939, EC 2.6.1.39). Catalysed by 2-aminoadipate transaminase: H681_10250.
meso-2,6-Diaminoheptanedioate => UDP-N-acetylmuramoyl-L-alanyl-gamma-D-glutamyl-meso-2,6-diaminopimelate. ATP + UDP-N-acetylmuramoyl-L-alanyl-D-glutamate + meso-2,6-Diaminoheptanedioate <=> ADP + Orthophosphate + UDP-N-acetylmuramoyl-L-alanyl-gamma-D-glutamyl-meso-2,6-diaminopimelate (R02788, EC 6.3.2.13). Catalysed by UDP-N-acetylmuramoyl-L-alanyl-D-glutamate--2,6-diaminopimelate ligase: murE (H681_05605).
UDP-N-acetylmuramoyl-L-alanyl-gamma-D-glutamyl-meso-2,6-diaminopimelate => UDP-N-acetylmuramoyl-L-alanyl-D-glutamyl-6-carboxy-L-lysyl-D-alanyl-D-alanine. ATP + UDP-N-acetylmuramoyl-L-alanyl-gamma-D-glutamyl-meso-2,6-diaminopimelate + D-Alanyl-D-alanine <=> ADP + Orthophosphate + UDP-N-acetylmuramoyl-L-alanyl-D-glutamyl-6-carboxy-L-lysyl-D-alanyl-D-alanine (R04617, EC 6.3.2.10). Catalysed by UDP-N-acetylmuramoyl-tripeptide--D-alanyl-D-alanine ligase: H681_05610.
L-Homoserine <=> L-Aspartate 4-semialdehyde. L-Homoserine + NAD+ <=> L-Aspartate 4-semialdehyde + NADH + H+ (R01773, EC 1.1.1.3). Catalysed by homoserine dehydrogenase: H681_18635.
L-Homoserine <=> L-Aspartate 4-semialdehyde. L-Homoserine + NADP+ <=> L-Aspartate 4-semialdehyde + NADPH + H+ (R01775, EC 1.1.1.3). Catalysed by homoserine dehydrogenase: H681_18635.

[Modules complete in this genome]
Lysine biosynthesis, succinyl-DAP pathway, aspartate => lysine (M00016)
